Pathway: Flagellar assembly - Escherichia coli APEC O78 (APEC)
KEGG pathway ecoa02040
Organism: Escherichia coli APEC O78 (APEC) (Prokaryotes > Bacteria > Enterobacteria > Escherichia)
Genes are placed on KEGG's reference pathway by orthology. The organism may not use every step.
Class: Cellular Processes > Cell motility

[Genes]
* fliE (APECO78_13475): flagellar hook-basal body protein FliE [K02408]
* fliF (APECO78_13480): flagellar MS-ring protein [K02409]
* fliG (APECO78_13485): flagellar motor switch protein G [K02410]
* fliH (APECO78_13490): flagellar assembly protein H [K02411]
* fliI (APECO78_13495): flagellum-specific ATP synthase [K02412; EC 7.4.2.8]
* fliJ (APECO78_13500): flagellar biosynthesis chaperone [K02413]
* APECO78_13505: flagellar hook-length control protein [K02414]
* fliL (APECO78_13510): flagellar basal body-associated protein FliL [K02415]
* fliM (APECO78_13515): flagellar motor switch protein FliM [K02416]
* fliN (APECO78_13520): flagellar motor switch protein FliN [K02417]
* APECO78_13525: flagellar biosynthesis protein FliO [K02418]
* fliP (APECO78_13530): flagellar biosynthesis protein FliP [K02419]
* fliQ (APECO78_13535): flagellar biosynthesis protein FliQ [K02420]
* fliR (APECO78_13540): flagellar biosynthesis protein FliR [K02421]
* APECO78_13205: flagellar protein FlhE [K03516]
* APECO78_04580: flagellar biosynthesis protein FlhA [K02400]
* flhA (APECO78_13210): flagellar biosynthesis protein FlhA [K02400]
* flhB (APECO78_13215): flagellar biosynthesis protein FlhB [K02401]
* flgA (APECO78_09325): flagellar basal body P-ring biosynthesis protein FlgA [K02386]
* flgB (APECO78_09330): flagellar basal body rod protein FlgB [K02387]
* APECO78_09335: flagellar basal body rod protein FlgC [K02388]
* flgD (APECO78_09340): flagellar basal body rod modification protein [K02389]
* APECO78_09345: flagellar hook protein FlgE [K02390]
* APECO78_09350: flagellar basal body rod protein FlgF [K02391]
* APECO78_09355: flagellar basal body rod protein FlgG [K02392]
* APECO78_09360: flagellar basal body L-ring protein [K02393]
* APECO78_09365: flagellar basal-body P-ring protein FlgI [K02394]
* APECO78_09370: flagellar rod assembly protein/muramidase FlgJ [K02395]
* flgK (APECO78_09375): flagellar hook-associated protein FlgK [K02396]
* APECO78_09380: flagellar hook-associated protein FlgL [K02397]
* APECO78_13405: flagellin [K02406]
* fliD (APECO78_13410): flagellar capping protein [K02407]
* fliS (APECO78_13415): flagellar protein FliS [K02422]
* APECO78_13420: flagellar biosynthesis protein FliT [K02423]
* APECO78_13265: flagellar motor protein MotA [K02556]
* APECO78_04585: hypothetical protein [K02557]
* APECO78_13260: flagellar motor protein MotB [K02557]
* APECO78_09320: anti-sigma-28 factor FlgM [K02398]
* APECO78_09315: flagella synthesis chaperone protein FlgN [K02399]
* APECO78_13385: cystine transporter subunit [K02424]
* APECO78_13390: flagella biosynthesis protein FliZ [K02425]
* APECO78_19145: RNA polymerase sigma-70 factor [K03086]
* APECO78_13275: transcriptional activator FlhD [K02403]
* APECO78_13270: transcriptional activator FlhC [K02402]
* APECO78_19850: RNA polymerase factor sigma-54 [K03092]
* fliA (APECO78_13395): flagellar biosynthesis sigma factor [K02405]
